One subsystem of AGORA2 Salmonella enterica subsp enterica serovar Newport str JS09102, a genome-scale metabolic model of Salmonella enterica subsp enterica serovar Newport str JS09102, version 2.01: 11 reactions and 9 genes.

1. N-Acetyl-D-galactosaminyl-(N-acetylneuraminyl)-D-galactosyl-D-glucosylceramide Hydrolase
   N-Acetyl-D-galactosaminyl-1,4-beta-N-acetylneuraminyl-2,3-alpha-D- galactosyl-1,4-beta-D-glucosylceramide + H2O ⇌ N-acetylneuraminate + GA2  (cytosol)
   Genes: G209_RS48345 or WP_000871554.1

2. (N-Acetylneuraminyl)-D-galactosyl-D-glucosylceramide hydrolase
   beta-D-Galactosyl-1,4-beta-D-glucosylceramide + N-acetylneuraminate ⇌ alpha-N-acetylneuraminosyl-(2->3)-beta-D-galactosyl-(1->4)-beta-D-glucosylceramide(1-) + H2O  (cytosol)
   Genes: WP_000871554.1 or G209_RS48345

3. Phosphatidate Phosphatase, EC 3.1.3.4
   ceramide 1-phosphate(2-) + H2O → N-acylsphingosine + phosphate  (cytosol)
   Genes: WP_000830106.1

4. Sphingomyelin Synthase (Homo Sapiens)
   N-acylsphingosine + Phosphatidylcholine → diglyceride + sphingomyelin betaine  (cytosol)
   Genes: WP_000458887.1

5. Sphingomyelin Phosphodiesterase, EC 3.1.4.12
   H2O + sphingomyelin betaine → choline phosphate(1-) + N-acylsphingosine + H+  (cytosol)
   Genes: G209_RS51720 or G209_RS36875 or WP_000589388.1

6. S-Adenosyl-L-Methionine:Phosphodimethylethanolamine N-Methyltransferase, EC 2.1.1.103
   Phosphodimethylethanolamine + S-Adenosyl-L-methionine ⇌ S-Adenosyl-L-homocysteine + choline phosphate(1-)  (cytosol)
   Genes: WP_001749241.1

7. S-Adenosyl-L-Methionine:Methylethanolamine Phosphate N-Methyltransferase, EC 2.1.1.103
   N-methylethanolaminium phosphate(1-) + S-Adenosyl-L-methionine ⇌ Phosphodimethylethanolamine + S-Adenosyl-L-homocysteine + 2 H+  (cytosol)
   Genes: WP_001749241.1

8. Phosphatidate Phosphatase, EC 3.1.3.4
   H2O + sphingosine 1-phosphate(1-) → phosphate + sphingosine(1+)  (cytosol)
   Genes: WP_000830106.1

9. Sialidase, Cytosol (Neu2)
   N-acetylneuraminosyl-D-galactosyl-N-acetyl-D-galactosaminyl-(N-acetylneuraminosyl)-D-galactosyl-D-glucosylceramide dianion + H2O → N-acetylneuraminate + ganglioside GM1  (cytosol)
   Genes: G209_RS48345 or WP_000871554.1

10. Serine C-Palmitoyltransferase, EC 2.3.1.50
   H+ + Palmitoyl-CoA (n-C16:0CoA) + L-serine → (2S)-1-hydroxy-3-oxooctadecan-2-aminium + CO2 + CoA  (cytosol)
   Genes: WP_000149705.1

11. 3-Sn-Phosphatidate Phosphohydrolase Sphingolipid Metabolism, EC 3.1.3.4
   H2O + (2S,3R)-2-azaniumyl-3-hydroxyoctadecyl phosphate → phosphate + sphinganine(1+)  (cytosol)
   Genes: WP_000830106.1

Subsystem: Sphingolipid metabolism